# Biosynthesis of secondary metabolites - Shewanella psychrophila (part 3 of 3)
KEGG pathway spsw01110
Organism: Shewanella psychrophila (Prokaryotes > Bacteria > other Gammaproteobacteria > Shewanella)
Genes are placed on KEGG's reference pathway by orthology. The organism may not use every step.

## Further reactions
- CDP-diacylglycerol <=> Phosphatidylserine. CDP-diacylglycerol + L-Serine <=> CMP + Phosphatidylserine (R01800, EC 2.7.8.8). Catalysed by CDP-diacylglycerol---serine O-phosphatidyltransferase: Sps_00827; CDP-diacylglycerol---serine O-phosphatidyltransferase: Sps_04394.
- Phosphatidylserine <=> Phosphatidylethanolamine. Phosphatidylserine <=> Phosphatidylethanolamine + CO2 (R02055, EC 4.1.1.65). Catalysed by phosphatidylserine decarboxylase: Sps_05092.
- Phosphatidate <=> CDP-diacylglycerol. CTP + Phosphatidate <=> Diphosphate + CDP-diacylglycerol (R01799, EC 2.7.7.41). Catalysed by phosphatidate cytidylyltransferase: Sps_02127.
- Phosphatidate <=> 1-Acyl-sn-glycerol 3-phosphate. Phosphatidate + CoA <=> 1-Acyl-sn-glycerol 3-phosphate + Acyl-CoA (R02241, EC 2.3.1.51). Catalysed by 1-acyl-sn-glycerol-3-phosphate acyltransferase: Sps_05290.
- 1,2-Diacyl-sn-glycerol <=> Phosphatidate. ATP + 1,2-Diacyl-sn-glycerol <=> ADP + Phosphatidate (R02240, EC 2.7.1.107). Catalysed by diacylglycerol kinase (ATP): Sps_01380.
- Phosphatidylcholine <=> (9Z,12Z,15Z)-Octadecatrienoic acid. Phosphatidylcholine + H2O <=> 1-Acyl-sn-glycero-3-phosphocholine + (9Z,12Z,15Z)-Octadecatrienoic acid (R07859, EC 3.1.1.4). Catalysed by phospholipase A1/A2: Sps_04564.
- Phosphatidylcholine <=> (9Z,12Z,15Z)-Octadecatrienoic acid. Phosphatidylcholine + H2O <=> 2-Acyl-sn-glycero-3-phosphocholine + (9Z,12Z,15Z)-Octadecatrienoic acid (R07860, EC 3.1.1.32). Catalysed by phospholipase A1/A2: Sps_04564.
- ADP <=> ATP. ATP + NDP <=> ADP + Nucleoside triphosphate (R00331, EC 2.7.4.6). Catalysed by nucleoside-diphosphate kinase: Sps_03585.
- L-Glutamate 5-semialdehyde <=> L-Glutamyl 5-phosphate. L-Glutamate 5-semialdehyde + Orthophosphate + NADP+ <=> L-Glutamyl 5-phosphate + NADPH + H+ (R03313, EC 1.2.1.41). Catalysed by glutamate-5-semialdehyde dehydrogenase: Sps_04280.
- N-Acetyl-L-glutamate 5-semialdehyde <=> N-Acetyl-L-glutamate 5-phosphate. N-Acetyl-L-glutamate 5-semialdehyde + Orthophosphate + NADP+ <=> N-Acetyl-L-glutamate 5-phosphate + NADPH + H+ (R03443, EC 1.2.1.38). Catalysed by N-acetyl-gamma-glutamyl-phosphate reductase: Sps_05422.
- S-Adenosylmethioninamine + Putrescine <=> Spermidine. S-Adenosylmethioninamine + Putrescine <=> 5'-Methylthioadenosine + Spermidine (R01920, EC 2.5.1.16). Catalysed by spermidine synthase: Sps_05012.
- sn-Glycerol 3-phosphate <=> Glycerone phosphate. sn-Glycerol 3-phosphate + NAD+ <=> Glycerone phosphate + NADH + H+ (R00842, EC 1.1.1.94). Catalysed by glycerol-3-phosphate dehydrogenase (NAD(P)+): Sps_05622.
- sn-Glycerol 3-phosphate <=> Glycerone phosphate. sn-Glycerol 3-phosphate + NADP+ <=> Glycerone phosphate + NADPH + H+ (R00844, EC 1.1.1.94). Catalysed by glycerol-3-phosphate dehydrogenase (NAD(P)+): Sps_05622.
- sn-Glycerol 3-phosphate <=> Glycerone phosphate. sn-Glycerol 3-phosphate + FAD <=> Glycerone phosphate + FADH2 (R00848, EC 1.1.5.3). Catalysed by glycerol-3-phosphate dehydrogenase: Sps_04920.
- sn-Glycerol 3-phosphate <=> 1-Acyl-sn-glycerol 3-phosphate. sn-Glycerol 3-phosphate + Acyl-CoA <=> 1-Acyl-sn-glycerol 3-phosphate + CoA (R00851, EC 2.3.1.15). Catalysed by glycerol-3-phosphate O-acyltransferase: Sps_00266.
- sn-Glycerol 3-phosphate <=> 1-Acyl-sn-glycerol 3-phosphate. Acyl phosphate + sn-Glycerol 3-phosphate <=> 1-Acyl-sn-glycerol 3-phosphate + Orthophosphate (R12241, EC 2.3.1.275). Catalysed by acyl phosphate:glycerol-3-phosphate acyltransferase: Sps_02548.
- D-Ribulose 5-phosphate <=> D-Xylulose 5-phosphate (R01529, EC 5.1.3.1). Catalysed by ribulose-phosphate 3-epimerase: Sps_05406.
- 2-Polyprenyl-6-methoxyphenol <=> 2-Polyprenyl-6-methoxy-1,4-benzoquinone. 2-Polyprenyl-6-methoxyphenol + Oxygen <=> 2-Polyprenyl-6-methoxy-1,4-benzoquinone + H2O (R08773, EC 1.14.13.-). Catalysed by 2-octaprenyl-6-methoxyphenol hydroxylase: Sps_04852.
- 2-Polyprenyl-6-methoxy-1,4-benzoquinone <=> 2-Polyprenyl-3-methyl-6-methoxy-1,4-benzoquinone. 2-Polyprenyl-6-methoxy-1,4-benzoquinone + S-Adenosyl-L-methionine <=> 2-Polyprenyl-3-methyl-6-methoxy-1,4-benzoquinone + S-Adenosyl-L-homocysteine (R08774). Catalysed by demethylmenaquinone methyltransferase / 2-methoxy-6-polyprenyl-1,4-benzoquinol methylase: Sps_03049.
- 2-Polyprenyl-3-methyl-6-methoxy-1,4-benzoquinone <=> 2-Polyprenyl-3-methyl-5-hydroxy-6-methoxy-1,4-benzoquinone. 2-Polyprenyl-3-methyl-6-methoxy-1,4-benzoquinone + Reduced acceptor + Oxygen <=> 2-Polyprenyl-3-methyl-5-hydroxy-6-methoxy-1,4-benzoquinone + Acceptor + H2O (R08775, EC 1.14.13.-). Catalysed by 3-demethoxyubiquinol 3-hydroxylase: Sps_04360.
- D-Fructose 1,6-bisphosphate <=> Glycerone phosphate + D-Glyceraldehyde 3-phosphate (R01068, EC 4.1.2.13). Catalysed by fructose-bisphosphate aldolase, class II: Sps_02638.
- D-Glyceraldehyde 3-phosphate <=> Glycerone phosphate (R01015, EC 5.3.1.1). Catalysed by triosephosphate isomerase (TIM): Sps_04253.
- D-Glyceraldehyde 3-phosphate <=> 3-Phospho-D-glyceroyl phosphate. D-Glyceraldehyde 3-phosphate + Orthophosphate + NAD+ <=> 3-Phospho-D-glyceroyl phosphate + NADH + H+ (R01061, EC 1.2.1.12). Catalysed by glyceraldehyde 3-phosphate dehydrogenase (phosphorylating): Sps_00903, Sps_00905.
- D-Glyceraldehyde 3-phosphate + D-Fructose 6-phosphate <=> D-Erythrose 4-phosphate + D-Xylulose 5-phosphate. D-Fructose 6-phosphate + D-Glyceraldehyde 3-phosphate <=> D-Erythrose 4-phosphate + D-Xylulose 5-phosphate (R01067, EC 2.2.1.1). Catalysed by transketolase: Sps_02641.
- D-Glyceraldehyde 3-phosphate + Sedoheptulose 7-phosphate <=> D-Xylulose 5-phosphate + D-Ribose 5-phosphate. Sedoheptulose 7-phosphate + D-Glyceraldehyde 3-phosphate <=> D-Ribose 5-phosphate + D-Xylulose 5-phosphate (R01641, EC 2.2.1.1). Catalysed by transketolase: Sps_02641.
- D-Ribose 5-phosphate <=> 5-Phospho-alpha-D-ribose 1-diphosphate. ATP + D-Ribose 5-phosphate <=> AMP + 5-Phospho-alpha-D-ribose 1-diphosphate (R01049, EC 2.7.6.1). Catalysed by ribose-phosphate pyrophosphokinase: Sps_04346.
- D-Ribose 5-phosphate <=> D-Ribulose 5-phosphate (R01056, EC 5.3.1.6). Catalysed by ribose 5-phosphate isomerase A: Sps_02620.
- D-Glyceraldehyde 3-phosphate + Sedoheptulose 7-phosphate <=> D-Erythrose 4-phosphate + D-Fructose 6-phosphate. Sedoheptulose 7-phosphate + D-Glyceraldehyde 3-phosphate <=> D-Erythrose 4-phosphate + D-Fructose 6-phosphate (R08575, EC 2.2.1.2). Catalysed by transaldolase: Sps_02397.
- D-Fructose 6-phosphate <=> D-Fructose 1,6-bisphosphate. D-Fructose 1,6-bisphosphate + H2O <=> D-Fructose 6-phosphate + Orthophosphate (R00762, EC 3.1.3.11). Catalysed by fructose-1,6-bisphosphatase I: Sps_04948.
- 2-Oxoadipate <=> Glutaryl-CoA. 2-Oxoadipate + CoA + NAD+ <=> Glutaryl-CoA + CO2 + NADH + H+ (R01933, EC 1.2.1.-). Catalysed by dihydrolipoyl dehydrogenase: Sps_05377; 2-oxoglutarate dehydrogenase E2 component (dihydrolipoamide succinyltransferase): Sps_01627.
- Glutaryl-CoA <=> Crotonoyl-CoA. Glutaryl-CoA + Electron-transferring flavoprotein <=> Crotonoyl-CoA + Reduced electron-transferring flavoprotein + CO2 (R02488, EC 1.3.8.6). Catalysed by glutaryl-CoA dehydrogenase: Sps_04623.
- N6-(L-1,3-Dicarboxypropyl)-L-lysine <=> L-Lysine. N6-(L-1,3-Dicarboxypropyl)-L-lysine + NAD+ + H2O <=> L-Lysine + 2-Oxoglutarate + NADH + H+ (R00715, EC 1.5.1.7). Catalysed by saccharopine dehydrogenase (NAD+, L-lysine forming): Sps_03208.
- Indole <=> L-Tryptophan. L-Serine + Indole <=> L-Tryptophan + H2O (R00674, EC 4.2.1.20). Catalysed by tryptophan synthase alpha chain: Sps_01696; tryptophan synthase beta chain: Sps_01695.
- S-Adenosyl-L-methionine <=> S-Adenosylmethioninamine. S-Adenosyl-L-methionine + H+ <=> S-Adenosylmethioninamine + CO2 (R00178, EC 4.1.1.50). Catalysed by S-adenosylmethionine decarboxylase: Sps_01344.
- L-Arginine <=> Agmatine. L-Arginine <=> Agmatine + CO2 (R00566, EC 4.1.1.19). Catalysed by arginine decarboxylase: Sps_01345.
- Agmatine <=> Putrescine. Agmatine + H2O <=> Putrescine + Urea (R01157, EC 3.5.3.11). Catalysed by agmatinase: Sps_01343.
- Agmatine <=> N-Carbamoylputrescine. Agmatine + H2O <=> N-Carbamoylputrescine + Ammonia (R01416, EC 3.5.3.12). Catalysed by agmatine deiminase: Sps_03936.
- Prephenate <=> 3-(4-Hydroxyphenyl)pyruvate. Prephenate + NAD+ <=> 3-(4-Hydroxyphenyl)pyruvate + CO2 + NADH + H+ (R01728, EC 1.3.1.12). Catalysed by chorismate mutase / prephenate dehydrogenase: Sps_02419.
- Isocitrate <=> 2-Oxoglutarate. Isocitrate + NAD+ <=> 2-Oxoglutarate + CO2 + NADH + H+ (R00709, EC 1.1.1.41). Catalysed by isocitrate dehydrogenase (NAD+): Sps_02235.
- Isocitrate <=> Oxalosuccinate. Isocitrate + NADP+ <=> Oxalosuccinate + NADPH + H+ (R01899, EC 1.1.1.42). Catalysed by isocitrate dehydrogenase: Sps_00563.
- Oxalosuccinate <=> 2-Oxoglutarate. Oxalosuccinate <=> 2-Oxoglutarate + CO2 (R00268, EC 1.1.1.42). Catalysed by isocitrate dehydrogenase: Sps_00563.
- (S)-Malate <=> Fumarate. (S)-Malate <=> Fumarate + H2O (R01082, EC 4.2.1.2). Catalysed by fumarate hydratase, class I: Sps_00759; fumarate hydratase, class II: Sps_05224.
- D-Glucose 1-phosphate <=> alpha-D-Glucose 6-phosphate (R00959, EC 5.4.2.2). Catalysed by phosphoglucomutase: Sps_00786.
- alpha-D-Glucose 6-phosphate <=> beta-D-Glucose 6-phosphate (R02739, EC 5.1.3.15, 5.3.1.9). Catalysed by glucose-6-phosphate 1-epimerase: Sps_01526; glucose-6-phosphate isomerase: Sps_02398.
- beta-D-Glucose 6-phosphate <=> D-Glucono-1,5-lactone 6-phosphate. beta-D-Glucose 6-phosphate + NADP+ <=> D-Glucono-1,5-lactone 6-phosphate + NADPH + H+ (R02736, EC 1.1.1.363, 1.1.1.49). Catalysed by glucose-6-phosphate 1-dehydrogenase: Sps_01122.
- D-Glucono-1,5-lactone 6-phosphate <=> 6-Phospho-D-gluconate. D-Glucono-1,5-lactone 6-phosphate + H2O <=> 6-Phospho-D-gluconate (R02035, EC 3.1.1.31). Catalysed by 6-phosphogluconolactonase: Sps_01121.
- 6-Phospho-D-gluconate <=> D-Ribulose 5-phosphate. 6-Phospho-D-gluconate + NADP+ <=> D-Ribulose 5-phosphate + CO2 + NADPH + H+ (R01528, EC 1.1.1.44). Catalysed by 6-phosphogluconate dehydrogenase: Sps_02076.
- 6-Phospho-D-gluconate <=> D-Ribulose 5-phosphate. 6-Phospho-D-gluconate + NAD+ <=> D-Ribulose 5-phosphate + CO2 + NADH + H+ (R10221, EC 1.1.1.343). Catalysed by 6-phosphogluconate dehydrogenase: Sps_02076.
- beta-D-Glucose 6-phosphate <=> D-Glucono-1,5-lactone 6-phosphate. beta-D-Glucose 6-phosphate + NAD+ <=> D-Glucono-1,5-lactone 6-phosphate + NADH + H+ (R10907, EC 1.1.1.363). Catalysed by glucose-6-phosphate 1-dehydrogenase: Sps_01122.
- alpha-D-Glucose 6-phosphate <=> beta-D-Fructose 6-phosphate (R02740, EC 5.3.1.9). Catalysed by glucose-6-phosphate isomerase: Sps_02398.
- alpha-D-Glucose 6-phosphate <=> D-Fructose 6-phosphate (R13199, EC 5.3.1.9). Catalysed by glucose-6-phosphate isomerase: Sps_02398.
- D-Glucose 1-phosphate <=> D-Glucose 6-phosphate (R08639, EC 5.4.2.2). Catalysed by phosphoglucomutase: Sps_00786.
- D-Gluconic acid <=> 6-Phospho-D-gluconate. ATP + D-Gluconic acid <=> ADP + 6-Phospho-D-gluconate (R01737, EC 2.7.1.12). Catalysed by gluconokinase: Sps_00484.
- D-Glucose 6-phosphate <=> D-Fructose 6-phosphate (R00771, EC 5.3.1.9). Catalysed by glucose-6-phosphate isomerase: Sps_02398.
- 1D-myo-Inositol 3-phosphate <=> myo-Inositol. 1D-myo-Inositol 3-phosphate + H2O <=> myo-Inositol + Orthophosphate (R01187, EC 3.1.3.25). Catalysed by myo-inositol-1(or 4)-monophosphatase: Sps_03596.
- Starch <=> D-Glucose 1-phosphate. Starch + Orthophosphate <=> Amylose + D-Glucose 1-phosphate (R02111, EC 2.4.1.1). Catalysed by glycogen phosphorylase: Sps_02308; 4-alpha-glucanotransferase: Sps_02311.
- L-Homoserine <=> O-Succinyl-L-homoserine. Succinyl-CoA + L-Homoserine <=> CoA + O-Succinyl-L-homoserine (R01777, EC 2.3.1.46). Catalysed by homoserine O-succinyltransferase/O-acetyltransferase: Sps_02050.
- O-Succinyl-L-homoserine <=> Succinate + L-Cystathionine. O-Succinyl-L-homoserine + L-Cysteine <=> L-Cystathionine + Succinate (R03260, EC 2.5.1.48). Catalysed by cystathionine gamma-synthase: Sps_02956.
- Succinate <=> Succinyl-CoA. ATP + Succinate + CoA <=> ADP + Orthophosphate + Succinyl-CoA (R00405, EC 6.2.1.5). Catalysed by succinyl-CoA synthetase alpha subunit: Sps_01625; succinyl-CoA synthetase beta subunit: Sps_01626.
- Succinate <=> Fumarate. Quinone + Succinate <=> Hydroquinone + Fumarate (R02164, EC 1.3.5.1). Catalysed by succinate dehydrogenase flavoprotein subunit: Sps_03074; succinate dehydrogenase flavoprotein subunit: Sps_01630; succinate dehydrogenase iron-sulfur subunit: Sps_01629; succinate dehydrogenase cytochrome b subunit: Sps_01632; succinate dehydrogenase membrane anchor subunit: Sps_01631; succinate dehydrogenase iron-sulfur subunit: Sps_03073; succinate dehydrogenase subunit C: Sps_03075, Sps_03076.
- Succinate <=> Fumarate. Succinate + 2 Ferricytochrome c <=> Fumarate + 2 Ferrocytochrome c (R13137, EC 1.3.2.4). Catalysed by fumarate reductase (cytochrome): Sps_04949.
- L-Threonine <=> Glycine. L-Threonine <=> Glycine + Acetaldehyde (R00751, EC 4.1.2.48). Catalysed by threonine aldolase: Sps_02326.
- L-Threonine <=> 2-Oxobutanoate. L-Threonine <=> 2-Oxobutanoate + Ammonia (R00996, EC 4.3.1.19). Catalysed by threonine dehydratase: Sps_03123.
- Penicillin <=> 6-Aminopenicillanate. Penicillin + H2O <=> Carboxylate + 6-Aminopenicillanate (R02170, EC 3.5.1.11). Catalysed by penicillin G amidase: Sps_02195.
- Fe-coproporphyrin III <=> Coproporphyrin III. Fe-coproporphyrin III + 2 H+ <=> Coproporphyrin III + Fe2+ (R11329, EC 4.99.1.9). Catalysed by protoporphyrin/coproporphyrin ferrochelatase: Sps_01665.
- Aminofructose 6-phosphate <=> Iminoerythrose 4-phosphate. Aminofructose 6-phosphate + D-Ribose 5-phosphate <=> Iminoerythrose 4-phosphate + Sedoheptulose 7-phosphate (R06590, EC 2.2.1.1). Catalysed by transketolase: Sps_02641.
- AMP <=> ADP. ATP + AMP <=> 2 ADP (R00127, EC 2.7.4.3). Catalysed by adenylate kinase: Sps_01666.
- IMP <=> 1-(5'-Phosphoribosyl)-5-formamido-4-imidazolecarboxamide. IMP + H2O <=> 1-(5'-Phosphoribosyl)-5-formamido-4-imidazolecarboxamide (R01127, EC 3.5.4.10). Catalysed by phosphoribosylaminoimidazolecarboxamide formyltransferase / IMP cyclohydrolase: Sps_03175.
- IMP <=> Xanthosine 5'-phosphate. IMP + NAD+ + H2O <=> Xanthosine 5'-phosphate + NADH + H+ (R01130, EC 1.1.1.205). Catalysed by IMP dehydrogenase: Sps_03829.
- Xanthosine 5'-phosphate <=> Xanthine. Xanthosine 5'-phosphate + Diphosphate <=> Xanthine + 5-Phospho-alpha-D-ribose 1-diphosphate (R02142, EC 2.4.2.8). Catalysed by hypoxanthine phosphoribosyltransferase: Sps_04995.
- Xanthosine 5'-phosphate <=> Xanthosine. Xanthosine 5'-phosphate + H2O <=> Xanthosine + Orthophosphate (R02719, EC 3.1.3.5). Catalysed by 5'-nucleotidase: Sps_03841; 5'-nucleotidase: Sps_00482; 5'/3'-nucleotidase: Sps_00027, Sps_04102; 5'-nucleotidase / UDP-sugar diphosphatase: Sps_01411, Sps_01412.
- Xanthosine <=> Xanthine. Xanthosine + Orthophosphate <=> Xanthine + alpha-D-Ribose 1-phosphate (R02297, EC 2.4.2.1). Catalysed by purine-nucleoside phosphorylase: Sps_04145, Sps_04232; purine/pyrimidine-nucleoside phosphorylase: Sps_05238.
- L-Asparagine <=> L-Aspartate. L-Asparagine + H2O <=> L-Aspartate + Ammonia (R00485, EC 3.5.1.1). Catalysed by L-asparaginase: Sps_00804; L-asparaginase / beta-aspartyl-peptidase: Sps_01274.
- Sulfate <=> Adenylyl sulfate. ATP + Sulfate <=> Diphosphate + Adenylyl sulfate (R00529, EC 2.7.7.4). Catalysed by sulfate adenylyltransferase subunit 1: Sps_03701; sulfate adenylyltransferase subunit 2: Sps_03703.
- L-Asparagine <=> L-Aspartate. ATP + L-Aspartate + L-Glutamine + H2O <=> AMP + Diphosphate + L-Asparagine + L-Glutamate (R00578, EC 6.3.5.4). Catalysed by asparagine synthase (glutamine-hydrolysing): Sps_00480.
- N-Acetylornithine <=> L-Ornithine. N-Acetylornithine + H2O <=> Acetate + L-Ornithine (R00669, EC 3.5.1.16). Catalysed by acetylornithine deacetylase: Sps_05423.
- Ethanol <=> Acetaldehyde. Ethanol + NAD+ <=> Acetaldehyde + NADH + H+ (R00754, EC 1.1.1.1). Catalysed by S-(hydroxymethyl)glutathione dehydrogenase / alcohol dehydrogenase: Sps_04287; acetaldehyde dehydrogenase / alcohol dehydrogenase: Sps_00769; alcohol dehydrogenase: Sps_02314.
- 5-Phosphoribosylamine <=> 5-Phospho-alpha-D-ribose 1-diphosphate. 5-Phosphoribosylamine + Diphosphate + L-Glutamate <=> L-Glutamine + 5-Phospho-alpha-D-ribose 1-diphosphate + H2O (R01072, EC 2.4.2.14). Catalysed by amidophosphoribosyltransferase: Sps_01752.
- L-Leucine <=> 4-Methyl-2-oxopentanoate. L-Leucine + H2O + NAD+ <=> 4-Methyl-2-oxopentanoate + Ammonia + NADH + H+ (R01088, EC 1.4.1.9). Catalysed by leucine dehydrogenase: Sps_00540.
- L-Leucine <=> 4-Methyl-2-oxopentanoate. L-Leucine + 2-Oxoglutarate <=> 4-Methyl-2-oxopentanoate + L-Glutamate (R01090, EC 2.6.1.42). Catalysed by branched-chain amino acid aminotransferase: Sps_03125, Sps_03227.
- Butanoyl-CoA <=> Crotonoyl-CoA. Butanoyl-CoA + NAD+ <=> Crotonoyl-CoA + NADH + H+ (R01171, EC 1.3.1.44). Catalysed by enoyl-[acyl-carrier protein] reductase / trans-2-enoyl-CoA reductase (NAD+): Sps_01876.
- alpha-D-Glucose <=> beta-D-Glucose (R01602, EC 5.1.3.3). Catalysed by aldose 1-epimerase: Sps_02924.
- Apo-[acyl-carrier protein] <=> Acyl-carrier protein. CoA + Apo-[acyl-carrier protein] <=> Adenosine 3',5'-bisphosphate + Acyl-carrier protein (R01625, EC 2.7.8.7). Catalysed by holo-[acyl-carrier protein] synthase: Sps_02431; enterobactin synthetase component D / holo-[acyl-carrier protein] synthase: Sps_00212, Sps_01760.
- (S)-3-Hydroxybutanoyl-CoA <=> Acetoacetyl-CoA. (S)-3-Hydroxybutanoyl-CoA + NAD+ <=> Acetoacetyl-CoA + NADH + H+ (R01975, EC 1.1.1.35). Catalysed by 3-hydroxyacyl-CoA dehydrogenase / enoyl-CoA hydratase / 3-hydroxybutyryl-CoA epimerase: Sps_01792; 3-hydroxyacyl-CoA dehydrogenase / enoyl-CoA hydratase / 3-hydroxybutyryl-CoA epimerase / enoyl-CoA isomerase: Sps_00056.
- N-Acetylornithine <=> N-Acetyl-L-glutamate 5-semialdehyde. N-Acetylornithine + 2-Oxoglutarate <=> N-Acetyl-L-glutamate 5-semialdehyde + L-Glutamate (R02283, EC 2.6.1.11). Catalysed by acetylornithine/N-succinyldiaminopimelate aminotransferase: Sps_05068.
- Prunasin <=> Mandelonitrile. Prunasin + H2O <=> Mandelonitrile + D-Glucose (R02558, EC 3.2.1.21). Catalysed by beta-glucosidase: Sps_01831.
- Prunasin <=> Amygdalin. Prunasin + D-Glucose <=> Amygdalin + H2O (R02985, EC 3.2.1.21). Catalysed by beta-glucosidase: Sps_01831.
- (S)-3-Hydroxybutanoyl-CoA <=> Crotonoyl-CoA. (S)-3-Hydroxybutanoyl-CoA <=> Crotonoyl-CoA + H2O (R03026, EC 4.2.1.17). Catalysed by 3-hydroxyacyl-CoA dehydrogenase / enoyl-CoA hydratase / 3-hydroxybutyryl-CoA epimerase: Sps_01792; 3-hydroxyacyl-CoA dehydrogenase / enoyl-CoA hydratase / 3-hydroxybutyryl-CoA epimerase / enoyl-CoA isomerase: Sps_00056.
- Links (S)-2-Methylbutanoyl-CoA and CoA. (S)-2-Methylbutanoyl-CoA + Enzyme N6-(dihydrolipoyl)lysine <=> CoA + [Dihydrolipoyllysine-residue (2-methylpropanoyl)transferase] S-(2-methylbutanoyl)dihydrolipoyllysine (R03174, EC 2.3.1.168). Catalysed by 2-oxoisovalerate dehydrogenase E2 component (dihydrolipoyl transacylase): Sps_00791.
- 5-Phosphoribosylamine <=> 5'-Phosphoribosylglycinamide. ATP + 5-Phosphoribosylamine + Glycine <=> ADP + Orthophosphate + 5'-Phosphoribosylglycinamide (R04144, EC 6.3.4.13). Catalysed by phosphoribosylamine---glycine ligase: Sps_03176.
- 5'-Phosphoribosylglycinamide <=> 5'-Phosphoribosyl-N-formylglycinamide. 10-Formyltetrahydrofolate + 5'-Phosphoribosylglycinamide <=> Tetrahydrofolate + 5'-Phosphoribosyl-N-formylglycinamide (R04325, EC 2.1.2.2). Catalysed by phosphoribosylglycinamide formyltransferase 1: Sps_00498.
- 5'-Phosphoribosyl-N-formylglycinamide <=> 2-(Formamido)-N1-(5'-phosphoribosyl)acetamidine. ATP + 5'-Phosphoribosyl-N-formylglycinamide + L-Glutamine + H2O <=> ADP + Orthophosphate + 2-(Formamido)-N1-(5'-phosphoribosyl)acetamidine + L-Glutamate (R04463, EC 6.3.5.3). Catalysed by phosphoribosylformylglycinamidine synthase: Sps_03825.
- 2-(Formamido)-N1-(5'-phosphoribosyl)acetamidine <=> Aminoimidazole ribotide. ATP + 2-(Formamido)-N1-(5'-phosphoribosyl)acetamidine <=> ADP + Orthophosphate + Aminoimidazole ribotide (R04208, EC 6.3.3.1). Catalysed by phosphoribosylformylglycinamidine cyclo-ligase: Sps_00499.
- 5-Carboxyamino-1-(5-phospho-D-ribosyl)imidazole <=> 1-(5-Phospho-D-ribosyl)-5-amino-4-imidazolecarboxylate (R07405, EC 5.4.99.18). Catalysed by 5-(carboxyamino)imidazole ribonucleotide mutase: Sps_04061.
- 1-(5-Phospho-D-ribosyl)-5-amino-4-imidazolecarboxylate <=> 1-(5'-Phosphoribosyl)-5-amino-4-(N-succinocarboxamide)-imidazole. ATP + 1-(5-Phospho-D-ribosyl)-5-amino-4-imidazolecarboxylate + L-Aspartate <=> ADP + Orthophosphate + 1-(5'-Phosphoribosyl)-5-amino-4-(N-succinocarboxamide)-imidazole (R04591, EC 6.3.2.6). Catalysed by phosphoribosylaminoimidazole-succinocarboxamide synthase: Sps_01327.
- 1-(5'-Phosphoribosyl)-5-amino-4-(N-succinocarboxamide)-imidazole <=> 1-(5'-Phosphoribosyl)-5-amino-4-imidazolecarboxamide. 1-(5'-Phosphoribosyl)-5-amino-4-(N-succinocarboxamide)-imidazole <=> Fumarate + 1-(5'-Phosphoribosyl)-5-amino-4-imidazolecarboxamide (R04559, EC 4.3.2.2). Catalysed by adenylosuccinate lyase: Sps_00558.
- 1-(5'-Phosphoribosyl)-5-amino-4-imidazolecarboxamide <=> 1-(5'-Phosphoribosyl)-5-formamido-4-imidazolecarboxamide. 10-Formyltetrahydrofolate + 1-(5'-Phosphoribosyl)-5-amino-4-imidazolecarboxamide <=> Tetrahydrofolate + 1-(5'-Phosphoribosyl)-5-formamido-4-imidazolecarboxamide (R04560, EC 2.1.2.3). Catalysed by phosphoribosylaminoimidazolecarboxamide formyltransferase / IMP cyclohydrolase: Sps_03175.
- (2S,3S)-3-Hydroxy-2-methylbutanoyl-CoA <=> 2-Methylacetoacetyl-CoA. (2S,3S)-3-Hydroxy-2-methylbutanoyl-CoA + NAD+ <=> 2-Methylacetoacetyl-CoA + NADH + H+ (R04203, EC 1.1.1.35). Catalysed by 3-hydroxyacyl-CoA dehydrogenase / enoyl-CoA hydratase / 3-hydroxybutyryl-CoA epimerase: Sps_01792; 3-hydroxyacyl-CoA dehydrogenase / enoyl-CoA hydratase / 3-hydroxybutyryl-CoA epimerase / enoyl-CoA isomerase: Sps_00056.
- (2S,3S)-3-Hydroxy-2-methylbutanoyl-CoA <=> 2-Methylbut-2-enoyl-CoA. (2S,3S)-3-Hydroxy-2-methylbutanoyl-CoA <=> 2-Methylbut-2-enoyl-CoA + H2O (R04204, EC 4.2.1.17). Catalysed by 3-hydroxyacyl-CoA dehydrogenase / enoyl-CoA hydratase / 3-hydroxybutyryl-CoA epimerase: Sps_01792; 3-hydroxyacyl-CoA dehydrogenase / enoyl-CoA hydratase / 3-hydroxybutyryl-CoA epimerase / enoyl-CoA isomerase: Sps_00056.
- 2-Octaprenyl-6-methoxy-1,4-benzoquinone <=> 2-Octaprenyl-3-methyl-6-methoxy-1,4-benzoquinone. 2-Octaprenyl-6-methoxy-1,4-benzoquinone + S-Adenosyl-L-methionine <=> 2-Octaprenyl-3-methyl-6-methoxy-1,4-benzoquinone + S-Adenosyl-L-homocysteine (R04990). Catalysed by demethylmenaquinone methyltransferase / 2-methoxy-6-polyprenyl-1,4-benzoquinol methylase: Sps_03049.
- 2-Octaprenyl-3-methyl-5-hydroxy-6-methoxy-1,4-benzoquinone <=> Ubiquinone-8. 2-Octaprenyl-3-methyl-5-hydroxy-6-methoxy-1,4-benzoquinone + S-Adenosyl-L-methionine <=> Ubiquinone-8 + S-Adenosyl-L-homocysteine (R05614, EC 2.1.1.64). Catalysed by 2-polyprenyl-6-hydroxyphenyl methylase / 3-demethylubiquinone-9 3-methyltransferase: Sps_00002, Sps_00811.
- UDP-glucose <=> D-Glucose 1-phosphate. UTP + D-Glucose 1-phosphate <=> Diphosphate + UDP-glucose (R00289, EC 2.7.7.9). Catalysed by UTP--glucose-1-phosphate uridylyltransferase: Sps_03667.
- D-Fructose <=> D-Fructose 6-phosphate. ATP + D-Fructose <=> ADP + D-Fructose 6-phosphate (R00760, EC 2.7.1.4). Catalysed by fructokinase: Sps_03673.
- Sucrose <=> D-Fructose. Sucrose + H2O <=> D-Fructose + D-Glucose (R00801, EC 3.2.1.20). Catalysed by alpha-glucosidase: Sps_00678, Sps_00713.
- (S)-3-Methyl-2-oxopentanoic acid + Enzyme N6-(lipoyl)lysine <=> [Dihydrolipoyllysine-residue (2-methylpropanoyl)transferase] S-(2-methylbutanoyl)dihydrolipoyllysine + CO2 (R04225, EC 1.2.4.4). Catalysed by 2-oxoisovalerate dehydrogenase E1 component subunit alpha: Sps_00789; 2-oxoisovalerate dehydrogenase E1 component subunit beta: Sps_00790; 2-oxoisovalerate dehydrogenase E1 component: Sps_04622.
- Enzyme N6-(dihydrolipoyl)lysine + NAD+ <=> Enzyme N6-(lipoyl)lysine + NADH + H+ (R07618, EC 1.8.1.4). Catalysed by dihydrolipoyl dehydrogenase: Sps_05377.

## Other genes on the map
- Sps_00141: Rhodanese-related sulfurtransferase [K02439; EC 2.8.1.1]
- Sps_01366: phosphate:acyl-(acyl carrier protein) acyltransferase [K03621; EC 2.3.1.274]
- Sps_03706: hypothetical protein [K21162]
- Sps_04192: putative lipid carrier protein [K24843]
- Sps_05599: siderophore synthetase component [K28704; EC 6.3.2.-]
- Sps_05600: diaminopimelate decarboxylase [K28705; EC 4.1.1.-]

## Modules complete in this genome
- Valine/isoleucine biosynthesis, pyruvate => valine / 2-oxobutanoate => isoleucine (M00019)
- Cysteine biosynthesis, serine => cysteine (M00021)
- Shikimate pathway, phosphoenolpyruvate + erythrose-4P => chorismate (M00022)
- Tryptophan biosynthesis, chorismate => tryptophan (M00023)
- Phenylalanine biosynthesis, chorismate => phenylpyruvate => phenylalanine (M00024)
- Riboflavin biosynthesis, plants and bacteria, GTP => riboflavin/FMN/FAD (M00125)
- Histidine biosynthesis, PRPP => histidine (M00026)
- Glyoxylate cycle (M00012)
- Menaquinone biosynthesis, chorismate (+ polyprenyl-PP) => menaquinol (M00116)
- Ubiquinone biosynthesis, prokaryotes, chorismate (+ polyprenyl-PP) => ubiquinol (M00117)
- Threonine biosynthesis, aspartate => homoserine => threonine (M00018)
- Heme biosynthesis, plants and bacteria, glutamate => heme (M00121)
- Leucine biosynthesis, 2-oxoisovalerate => 2-oxoisocaproate (M00432)
- dTDP-L-Rha biosynthesis, Glc-1P => dTDP-L-Rha (M00793)
- Ubiquinone biosynthesis, O2-independent, prokaryotes, chorismate (+ polyprenyl-PP) => ubiquinol (M00989)

## Related pathways
- Glycolysis / Gluconeogenesis; Citrate cycle (TCA cycle); Pentose phosphate pathway; Mycolic acid biosynthesis; Ubiquinone and other terpenoid-quinone biosynthesis; Arginine biosynthesis; Purine metabolism; Alanine, aspartate and glutamate metabolism; Glycine, serine and threonine metabolism; Monobactam biosynthesis; Cysteine and methionine metabolism; Valine, leucine and isoleucine degradation; Valine, leucine and isoleucine biosynthesis; Lysine biosynthesis; Carbapenem biosynthesis; Histidine metabolism; Tryptophan metabolism; Phenylalanine, tyrosine and tryptophan biosynthesis; Novobiocin biosynthesis; Phenazine biosynthesis; Phosphonate and phosphinate metabolism; Cyanoamino acid metabolism; Starch and sucrose metabolism; Streptomycin biosynthesis; Polyketide sugar unit biosynthesis; Acarbose and validamycin biosynthesis; Glycerophospholipid metabolism; alpha-Linolenic acid metabolism; Glyoxylate and dicarboxylate metabolism; Butanoate metabolism; Riboflavin metabolism; Pantothenate and CoA biosynthesis; Porphyrin metabolism; Terpenoid backbone biosynthesis; Biosynthesis of various antibiotics; Biosynthesis of various plant secondary metabolites; Biosynthesis of siderophore group nonribosomal peptides
